AGORA2 Aeromonas dhakensis 277: Sphingolipid metabolism
Organism: Aeromonas dhakensis 277
6 reactions and 5 genes.

- N-Acetyl-D-galactosaminyl-1,4-beta-N-acetylneuraminyl-2,3-alpha-D- galactosyl-1,4-beta-D-glucosylceramide + H2O <=> N-acetylneuraminate + GA2 in the cytosol. N-Acetyl-D-galactosaminyl-(N-acetylneuraminyl)-D-galactosyl-D-glucosylceramide Hydrolase, encoded by F883_RS0104465 or F883_RS0106395.
- beta-D-Galactosyl-1,4-beta-D-glucosylceramide + N-acetylneuraminate <=> alpha-N-acetylneuraminosyl-(2->3)-beta-D-galactosyl-(1->4)-beta-D-glucosylceramide(1-) + H2O in the cytosol. (N-Acetylneuraminyl)-D-galactosyl-D-glucosylceramide hydrolase, encoded by F883_RS0106395 or F883_RS0104465.
- beta-D-Galactosyl-1,4-beta-D-glucosylceramide + H2O <=> D-Galactose + D-glucosyl-N-acylsphingosine in the cytosol. beta-D-Galactosyl-1,4-beta-D-glucosylceramide galactohydrolase, encoded by F883_RS0107455.
- beta-D-Galactosyl-1,4-beta-D-glucosylceramide + H2O <=> beta D-Galactose + D-glucosyl-N-acylsphingosine in the cytosol. beta-D-Galactosyl-1,4-beta-D-glucosylceramide galactohydrolase, encoded by F883_RS0107455.
- H2O + sphingomyelin betaine => choline phosphate(1-) + N-acylsphingosine + H+ in the cytosol. Sphingomyelin Phosphodiesterase (EC 3.1.4.12), encoded by F883_RS0110540 or WP_043158768.1.
- N-acetylneuraminosyl-D-galactosyl-N-acetyl-D-galactosaminyl-(N-acetylneuraminosyl)-D-galactosyl-D-glucosylceramide dianion + H2O => N-acetylneuraminate + ganglioside GM1 in the cytosol. Sialidase, Cytosol (Neu2), encoded by F883_RS0104465 or F883_RS0106395.